One subsystem of ecModel_batch (SysBioChalmers/EnzymeConstrained_humanModels), a genome-scale metabolic model of Homo sapiens: 386 reactions and 73 genes (part 1 of 2).

1. (arm)
   ATP + dUDP -> pmet_HMR_4675  (mitochondria)
   Genes: NME1-NME2 or NME3 or NME4 or NME5 or NME7 or NME6 or NME1 or NME2

2. (No1)
   1.0522e-06 prot_Q13232 [extracellular] + pmet_HMR_4675 [mitochondria] -> ADP [mitochondria] + dUTP [mitochondria]
   Genes: NME3

3. Ribonucleoside-Diphosphate Reductase (reversible), EC 1.17.4.1
   dUTP + H2O + mitooxidized thioredoxin -> thioredoxin + UTP  (mitochondria)

4. Ribonucleoside-Diphosphate Reductase, EC 1.17.4.1
   thioredoxin + UTP -> dUTP + H2O + mitooxidized thioredoxin  (mitochondria)

5. (arm)
   dUTP + H2O -> pmet_HMR_4643  (mitochondria)
   Genes: ITPA or DUT

6. (No1)
   4.2735e-07 prot_Q9BY32 [extracellular] + pmet_HMR_4643 [mitochondria] -> dUMP [mitochondria] + H+ [mitochondria] + PPi [mitochondria]
   Genes: ITPA

7. (No2)
   pmet_HMR_4643 [mitochondria] + 3.0292e-05 prot_P33316 [extracellular] -> dUMP [mitochondria] + H+ [mitochondria] + PPi [mitochondria]
   Genes: DUT

8. (arm)
   dUTP + H2O + oxidized thioredoxin -> pmet_HMR_6621  (mitochondria)
   Genes: RRM2B or TXN or RRM1 or RRM2

9. (No1)
   0.00095785 prot_Q7LG56 [extracellular] + pmet_HMR_6621 [mitochondria] -> thioredoxin [mitochondria] + UTP [mitochondria]
   Genes: RRM2B

10. (reversible) (arm)
   thioredoxin + UTP -> pmet_HMR_6621_REV  (mitochondria)
   Genes: RRM2B or TXN or RRM1 or RRM2

11. (reversible) (No1)
   0.00095785 prot_Q7LG56 [extracellular] + pmet_HMR_6621_REV [mitochondria] -> dUTP [mitochondria] + H2O [mitochondria] + oxidized thioredoxin [mitochondria]
   Genes: RRM2B

12. (reversible) (No2)
   0.00095785 prot_P10599 [extracellular] + pmet_HMR_6621_REV [mitochondria] -> dUTP [mitochondria] + H2O [mitochondria] + oxidized thioredoxin [mitochondria]
   Genes: TXN

13. (reversible) (No3)
   0.00095785 prot_P23921 [extracellular] + pmet_HMR_6621_REV [mitochondria] -> dUTP [mitochondria] + H2O [mitochondria] + oxidized thioredoxin [mitochondria]
   Genes: RRM1

14. (reversible) (No4)
   0.00095785 prot_P31350 [extracellular] + pmet_HMR_6621_REV [mitochondria] -> dUTP [mitochondria] + H2O [mitochondria] + oxidized thioredoxin [mitochondria]
   Genes: RRM2

15. (No2)
   0.00095785 prot_P10599 [extracellular] + pmet_HMR_6621 [mitochondria] -> thioredoxin [mitochondria] + UTP [mitochondria]
   Genes: TXN

16. (No3)
   0.00095785 prot_P23921 [extracellular] + pmet_HMR_6621 [mitochondria] -> thioredoxin [mitochondria] + UTP [mitochondria]
   Genes: RRM1

17. (No4)
   0.00095785 prot_P31350 [extracellular] + pmet_HMR_6621 [mitochondria] -> thioredoxin [mitochondria] + UTP [mitochondria]
   Genes: RRM2

18. (No2)
   1.0522e-06 prot_O00746 [extracellular] + pmet_HMR_4675 [mitochondria] -> ADP [mitochondria] + dUTP [mitochondria]
   Genes: NME4

19. (No3)
   1.0522e-06 prot_P56597 [extracellular] + pmet_HMR_4675 [mitochondria] -> ADP [mitochondria] + dUTP [mitochondria]
   Genes: NME5

20. (No4)
   1.0522e-06 prot_Q9Y5B8 [extracellular] + pmet_HMR_4675 [mitochondria] -> ADP [mitochondria] + dUTP [mitochondria]
   Genes: NME7

21. (No5)
   1.0522e-06 prot_O75414 [extracellular] + pmet_HMR_4675 [mitochondria] -> ADP [mitochondria] + dUTP [mitochondria]
   Genes: NME6

22. (No6)
   1.0522e-06 prot_P15531 [extracellular] + pmet_HMR_4675 [mitochondria] -> ADP [mitochondria] + dUTP [mitochondria]
   Genes: NME1

23. (No7)
   1.0522e-06 prot_P22392 [extracellular] + pmet_HMR_4675 [mitochondria] -> ADP [mitochondria] + dUTP [mitochondria]
   Genes: NME2

24. (arm)
   H+ + NADPH + oxidized thioredoxin -> pmet_HMR_3931  (cytosol)
   Genes: TXNRD2 or TXNRD3 or TXNRD1

25. (No1)
   pmet_HMR_3931 [cytosol] + 8.3417e-06 prot_Q9NNW7 [extracellular] -> NADP+ [cytosol] + thioredoxin [cytosol]
   Genes: TXNRD2

26. (No2)
   pmet_HMR_3931 [cytosol] + 8.3417e-06 prot_Q86VQ6 [extracellular] -> NADP+ [cytosol] + thioredoxin [cytosol]
   Genes: TXNRD3

27. (No3)
   pmet_HMR_3931 [cytosol] + 8.3417e-06 prot_Q16881 [extracellular] -> NADP+ [cytosol] + thioredoxin [cytosol]
   Genes: TXNRD1

28. (No1)
   ADP [cytosol] + UDP [cytosol] + 1.4775e-06 prot_P30085 [extracellular] -> ATP [cytosol] + UMP [cytosol]
   Genes: CMPK1

29. (arm)
   H2O + UMP -> pmet_HMR_3970  (cytosol)
   Genes: NT5C2 or NT5C1A or NT5C3A or NT5C or NT5E or NT5C3B or NT5C1B or NT5M

30. (No1)
   9.6117e-07 prot_P49902 [extracellular] + pmet_HMR_3970 [cytosol] -> Pi [cytosol] + uridine [cytosol]
   Genes: NT5C2

31. (arm)
   ITP + uridine -> pmet_HMR_3969  (cytosol)
   Genes: UCK1 or UCK2

32. (No1)
   8.6806e-05 prot_Q9HA47 [extracellular] + pmet_HMR_3969 [cytosol] -> H+ [cytosol] + IDP [cytosol] + UMP [cytosol]
   Genes: UCK1

33. (reversible) (No1)
   ATP [cytosol] + UMP [cytosol] + 1.4775e-06 prot_P30085 [extracellular] -> ADP [cytosol] + UDP [cytosol]
   Genes: CMPK1

34. (No2)
   8.6806e-05 prot_Q9BZX2 [extracellular] + pmet_HMR_3969 [cytosol] -> H+ [cytosol] + IDP [cytosol] + UMP [cytosol]
   Genes: UCK2

35. (arm)
   Pi + uridine -> pmet_HMR_4579  (cytosol)
   Genes: UPP2 or UPP1

36. (No1)
   pmet_HMR_4579 [cytosol] + 7.7375e-06 prot_O95045 [extracellular] -> ribose-1-phosphate [cytosol] + uracil [cytosol]
   Genes: UPP2

37. (reversible) (arm)
   ribose-1-phosphate + uracil -> pmet_HMR_4579_REV  (cytosol)
   Genes: UPP2 or UPP1

38. (reversible) (No1)
   6.5591e-05 prot_O95045 [extracellular] + pmet_HMR_4579_REV [cytosol] -> Pi [cytosol] + uridine [cytosol]
   Genes: UPP2

39. (arm)
   ATP + uridine -> pmet_HMR_5299  (cytosol)
   Genes: UCK1 or UCK2 or UCKL1

40. (No1)
   8.6806e-05 prot_Q9HA47 [extracellular] + pmet_HMR_5299 [cytosol] -> ADP [cytosol] + H+ [cytosol] + UMP [cytosol]
   Genes: UCK1

41. (No2)
   8.6806e-05 prot_Q9BZX2 [extracellular] + pmet_HMR_5299 [cytosol] -> ADP [cytosol] + H+ [cytosol] + UMP [cytosol]
   Genes: UCK2

42. (No3)
   8.6806e-05 prot_Q9NWZ5 [extracellular] + pmet_HMR_5299 [cytosol] -> ADP [cytosol] + H+ [cytosol] + UMP [cytosol]
   Genes: UCKL1

43. (arm)
   dUTP + uridine -> pmet_HMR_5352  (cytosol)
   Genes: UCK1 or UCK2 or UCKL1

44. (No1)
   8.6806e-05 prot_Q9HA47 [extracellular] + pmet_HMR_5352 [cytosol] -> dUDP [cytosol] + H+ [cytosol] + UMP [cytosol]
   Genes: UCK1

45. (reversible) (arm)
   ATP + dUDP -> pmet_HMR_4673_REV  (cytosol)
   Genes: NME1-NME2 or NME3 or NME4 or NME5 or NME7 or NME6 or NME1 or NME2

46. (reversible) (No1)
   1.0522e-06 prot_Q13232 [extracellular] + pmet_HMR_4673_REV [cytosol] -> ADP [cytosol] + dUTP [cytosol]
   Genes: NME3

47. (arm)
   ADP + dUTP -> pmet_HMR_4673  (cytosol)
   Genes: NME1-NME2 or NME3 or NME4 or NME5 or NME7 or NME6 or NME1 or NME2

48. (No1)
   1.9841e-07 prot_Q13232 [extracellular] + pmet_HMR_4673 [cytosol] -> ATP [cytosol] + dUDP [cytosol]
   Genes: NME3

49. (No2)
   1.9841e-07 prot_O00746 [extracellular] + pmet_HMR_4673 [cytosol] -> ATP [cytosol] + dUDP [cytosol]
   Genes: NME4

50. (No3)
   1.9841e-07 prot_P56597 [extracellular] + pmet_HMR_4673 [cytosol] -> ATP [cytosol] + dUDP [cytosol]
   Genes: NME5

51. (No4)
   1.9841e-07 prot_Q9Y5B8 [extracellular] + pmet_HMR_4673 [cytosol] -> ATP [cytosol] + dUDP [cytosol]
   Genes: NME7

52. (No5)
   1.9841e-07 prot_O75414 [extracellular] + pmet_HMR_4673 [cytosol] -> ATP [cytosol] + dUDP [cytosol]
   Genes: NME6

53. (No6)
   1.9841e-07 prot_P15531 [extracellular] + pmet_HMR_4673 [cytosol] -> ATP [cytosol] + dUDP [cytosol]
   Genes: NME1

54. (No7)
   1.9841e-07 prot_P22392 [extracellular] + pmet_HMR_4673 [cytosol] -> ATP [cytosol] + dUDP [cytosol]
   Genes: NME2

55. (arm)
   cytidine + dUTP -> pmet_HMR_4676  (cytosol)
   Genes: UCK1 or UCK2 or UCKL1

56. (No1)
   8.6806e-05 prot_Q9HA47 [extracellular] + pmet_HMR_4676 [cytosol] -> CMP [cytosol] + dUDP [cytosol] + H+ [cytosol]
   Genes: UCK1

57. (No2)
   8.6806e-05 prot_Q9BZX2 [extracellular] + pmet_HMR_4676 [cytosol] -> CMP [cytosol] + dUDP [cytosol] + H+ [cytosol]
   Genes: UCK2

58. (No3)
   8.6806e-05 prot_Q9NWZ5 [extracellular] + pmet_HMR_4676 [cytosol] -> CMP [cytosol] + dUDP [cytosol] + H+ [cytosol]
   Genes: UCKL1

59. (reversible) (No2)
   1.0522e-06 prot_O00746 [extracellular] + pmet_HMR_4673_REV [cytosol] -> ADP [cytosol] + dUTP [cytosol]
   Genes: NME4

60. (reversible) (No3)
   1.0522e-06 prot_P56597 [extracellular] + pmet_HMR_4673_REV [cytosol] -> ADP [cytosol] + dUTP [cytosol]
   Genes: NME5

61. (reversible) (No4)
   1.0522e-06 prot_Q9Y5B8 [extracellular] + pmet_HMR_4673_REV [cytosol] -> ADP [cytosol] + dUTP [cytosol]
   Genes: NME7

62. (reversible) (No5)
   1.0522e-06 prot_O75414 [extracellular] + pmet_HMR_4673_REV [cytosol] -> ADP [cytosol] + dUTP [cytosol]
   Genes: NME6

63. (reversible) (No6)
   1.0522e-06 prot_P15531 [extracellular] + pmet_HMR_4673_REV [cytosol] -> ADP [cytosol] + dUTP [cytosol]
   Genes: NME1

64. (reversible) (No7)
   1.0522e-06 prot_P22392 [extracellular] + pmet_HMR_4673_REV [cytosol] -> ADP [cytosol] + dUTP [cytosol]
   Genes: NME2

65. (No2)
   8.6806e-05 prot_Q9BZX2 [extracellular] + pmet_HMR_5352 [cytosol] -> dUDP [cytosol] + H+ [cytosol] + UMP [cytosol]
   Genes: UCK2

66. (No3)
   8.6806e-05 prot_Q9NWZ5 [extracellular] + pmet_HMR_5352 [cytosol] -> dUDP [cytosol] + H+ [cytosol] + UMP [cytosol]
   Genes: UCKL1

67. (reversible) (No2)
   6.5591e-05 prot_Q16831 [extracellular] + pmet_HMR_4579_REV [cytosol] -> Pi [cytosol] + uridine [cytosol]
   Genes: UPP1

68. HMR_4343, EC 2.4.2.9
   PRPP + uracil -> PPi + UMP  (cytosol)
   Genes: UPRT

69. (reversible) (No1)
   H+ [cytosol] + NADPH [cytosol] + uracil [cytosol] + 0.00017361 prot_Q12882 [extracellular] -> 5,6-Dihydrouracil [cytosol] + NADP+ [cytosol]
   Genes: DPYD

70. (No1)
   5,6-Dihydrouracil [cytosol] + NADP+ [cytosol] + 0.00069444 prot_Q12882 [extracellular] -> H+ [cytosol] + NADPH [cytosol] + uracil [cytosol]
   Genes: DPYD

71. (arm)
   5,6-Dihydrouracil + H2O -> pmet_HMR_4346  (cytosol)
   Genes: DPYSL2 or DPYSL3 or DPYS

72. (No1)
   pmet_HMR_4346 [cytosol] + 6.1728e-07 prot_Q16555 [extracellular] -> 3-ureidopropionate [cytosol] + H+ [cytosol]
   Genes: DPYSL2

73. (No2)
   pmet_HMR_4346 [cytosol] + 6.1728e-07 prot_Q14195 [extracellular] -> 3-ureidopropionate [cytosol] + H+ [cytosol]
   Genes: DPYSL3

74. (No3)
   pmet_HMR_4346 [cytosol] + 6.1728e-07 prot_Q14117 [extracellular] -> 3-ureidopropionate [cytosol] + H+ [cytosol]
   Genes: DPYS

75. (No2)
   pmet_HMR_4579 [cytosol] + 7.7375e-06 prot_Q16831 [extracellular] -> ribose-1-phosphate [cytosol] + uracil [cytosol]
   Genes: UPP1

76. (No2)
   9.6117e-07 prot_Q9BXI3 [extracellular] + pmet_HMR_3970 [cytosol] -> Pi [cytosol] + uridine [cytosol]
   Genes: NT5C1A

77. (No3)
   9.6117e-07 prot_Q9H0P0 [extracellular] + pmet_HMR_3970 [cytosol] -> Pi [cytosol] + uridine [cytosol]
   Genes: NT5C3A

78. (No4)
   2.8607e-07 prot_Q8TCD5 [extracellular] + pmet_HMR_3970 [cytosol] -> Pi [cytosol] + uridine [cytosol]
   Genes: NT5C

79. (No5)
   9.6117e-07 prot_P21589 [extracellular] + pmet_HMR_3970 [cytosol] -> Pi [cytosol] + uridine [cytosol]
   Genes: NT5E

80. (No6)
   9.6117e-07 prot_Q969T7 [extracellular] + pmet_HMR_3970 [cytosol] -> Pi [cytosol] + uridine [cytosol]
   Genes: NT5C3B

81. (No7)
   9.6117e-07 prot_Q96P26 [extracellular] + pmet_HMR_3970 [cytosol] -> Pi [cytosol] + uridine [cytosol]
   Genes: NT5C1B

82. (No8)
   2.8607e-07 prot_Q9NPB1 [extracellular] + pmet_HMR_3970 [cytosol] -> Pi [cytosol] + uridine [cytosol]
   Genes: NT5M

83. (No1)
   2 ATP [cytosol] + glutamine [cytosol] + H2O [cytosol] + HCO3- [cytosol] + 2.2222e-07 prot_P27708 [extracellular] -> 2 ADP [cytosol] + carbamoyl-phosphate [cytosol] + glutamate [cytosol] + 2 H+ [cytosol] + Pi [cytosol]
   Genes: CAD

84. (reversible) (No1)
   aspartate [cytosol] + carbamoyl-phosphate [cytosol] + 1.0443e-07 prot_P27708 [extracellular] -> H+ [cytosol] + N-carbamoyl-L-aspartate [cytosol] + Pi [cytosol]
   Genes: CAD

85. (No1)
   H+ [cytosol] + N-carbamoyl-L-aspartate [cytosol] + Pi [cytosol] + 0.00011201 prot_P27708 [extracellular] -> aspartate [cytosol] + carbamoyl-phosphate [cytosol]
   Genes: CAD

86. (reversible) (No1)
   H+ [cytosol] + N-carbamoyl-L-aspartate [cytosol] + 0.00011201 prot_P27708 [extracellular] -> (S)-dihydroorotate [cytosol] + H2O [cytosol]
   Genes: CAD

87. (No1)
   (S)-dihydroorotate [cytosol] + H2O [cytosol] + 0.00014854 prot_P27708 [extracellular] -> H+ [cytosol] + N-carbamoyl-L-aspartate [cytosol]
   Genes: CAD

88. (No1)
   (S)-dihydroorotate [cytosol] + ubiquinone [mitochondria] + 3.23e-06 prot_Q02127 [extracellular] -> orotate [cytosol] + ubiquinol [mitochondria]
   Genes: DHODH

89. (reversible) (No1)
   orotate [cytosol] + PRPP [cytosol] + 2.572e-05 prot_P11172 [extracellular] -> orotidine-5-phosphate [cytosol] + PPi [cytosol]
   Genes: UMPS

90. (No1)
   H+ [cytosol] + orotidine-5-phosphate [cytosol] + 3.4294e-05 prot_P11172 [extracellular] -> CO2 [cytosol] + UMP [cytosol]
   Genes: UMPS

91. (No1)
   orotidine-5-phosphate [cytosol] + PPi [cytosol] + 3.4294e-05 prot_P11172 [extracellular] -> orotate [cytosol] + PRPP [cytosol]
   Genes: UMPS

92. (reversible) (No1)
   orotate [cytosol] + ubiquinol [mitochondria] + 3.7037e-06 prot_Q02127 [extracellular] -> (S)-dihydroorotate [cytosol] + ubiquinone [mitochondria]
   Genes: DHODH

93. (arm)
   H2O + UDP -> pmet_HMR_4059  (endoplasmic reticulum)
   Genes: ENTPD2 or ENTPD1 or ENTPD3 or CANT1 or ENTPD5 or ENTPD8 or ENTPD4 or ENTPD6

94. (No1)
   3.4336e-06 prot_Q9Y5L3 [extracellular] + pmet_HMR_4059 [endoplasmic reticulum] -> H+ [endoplasmic reticulum] + Pi [endoplasmic reticulum] + UMP [endoplasmic reticulum]
   Genes: ENTPD2

95. (No2)
   3.4336e-06 prot_P49961 [extracellular] + pmet_HMR_4059 [endoplasmic reticulum] -> H+ [endoplasmic reticulum] + Pi [endoplasmic reticulum] + UMP [endoplasmic reticulum]
   Genes: ENTPD1

96. (No3)
   3.4336e-06 prot_O75355 [extracellular] + pmet_HMR_4059 [endoplasmic reticulum] -> H+ [endoplasmic reticulum] + Pi [endoplasmic reticulum] + UMP [endoplasmic reticulum]
   Genes: ENTPD3

97. (No4)
   1.1671e-06 prot_Q8WVQ1 [extracellular] + pmet_HMR_4059 [endoplasmic reticulum] -> H+ [endoplasmic reticulum] + Pi [endoplasmic reticulum] + UMP [endoplasmic reticulum]
   Genes: CANT1

98. (No5)
   7.2527e-08 prot_O75356 [extracellular] + pmet_HMR_4059 [endoplasmic reticulum] -> H+ [endoplasmic reticulum] + Pi [endoplasmic reticulum] + UMP [endoplasmic reticulum]
   Genes: ENTPD5

99. (No6)
   3.4336e-06 prot_Q5MY95 [extracellular] + pmet_HMR_4059 [endoplasmic reticulum] -> H+ [endoplasmic reticulum] + Pi [endoplasmic reticulum] + UMP [endoplasmic reticulum]
   Genes: ENTPD8

100. (No7)
   1.1671e-06 prot_Q9Y227 [extracellular] + pmet_HMR_4059 [endoplasmic reticulum] -> H+ [endoplasmic reticulum] + Pi [endoplasmic reticulum] + UMP [endoplasmic reticulum]
   Genes: ENTPD4

101. (No8)
   1.1671e-06 prot_O75354 [extracellular] + pmet_HMR_4059 [endoplasmic reticulum] -> H+ [endoplasmic reticulum] + Pi [endoplasmic reticulum] + UMP [endoplasmic reticulum]
   Genes: ENTPD6

102. (arm)
   H2O + UDP -> pmet_HMR_4060  (extracellular)
   Genes: ENTPD2 or ENTPD1 or ENTPD3 or CANT1 or ENTPD5 or ENTPD8 or ENTPD4 or ENTPD6

103. (No1)
   3.4336e-06 prot_Q9Y5L3 + pmet_HMR_4060 -> H+ + Pi + UMP  (extracellular)
   Genes: ENTPD2

104. (No2)
   3.4336e-06 prot_P49961 + pmet_HMR_4060 -> H+ + Pi + UMP  (extracellular)
   Genes: ENTPD1

105. (No3)
   3.4336e-06 prot_O75355 + pmet_HMR_4060 -> H+ + Pi + UMP  (extracellular)
   Genes: ENTPD3

106. (No4)
   1.1671e-06 prot_Q8WVQ1 + pmet_HMR_4060 -> H+ + Pi + UMP  (extracellular)
   Genes: CANT1

107. (No5)
   7.2527e-08 prot_O75356 + pmet_HMR_4060 -> H+ + Pi + UMP  (extracellular)
   Genes: ENTPD5

108. (No6)
   3.4336e-06 prot_Q5MY95 + pmet_HMR_4060 -> H+ + Pi + UMP  (extracellular)
   Genes: ENTPD8

109. (No7)
   1.1671e-06 prot_Q9Y227 + pmet_HMR_4060 -> H+ + Pi + UMP  (extracellular)
   Genes: ENTPD4

110. (No8)
   1.1671e-06 prot_O75354 + pmet_HMR_4060 -> H+ + Pi + UMP  (extracellular)
   Genes: ENTPD6

111. (arm)
   H2O + UDP-glucose -> pmet_HMR_4127  (cytosol)
   Genes: ENPP3 or NUDT14 or ENPP1

112. (No1)
   pmet_HMR_4127 [cytosol] + 9.8503e-07 prot_O14638 [extracellular] -> glucose-1-phosphate [cytosol] + 2 H+ [cytosol] + UMP [cytosol]
   Genes: ENPP3

113. (No2)
   pmet_HMR_4127 [cytosol] + 2.8637e-06 prot_O95848 [extracellular] -> glucose-1-phosphate [cytosol] + 2 H+ [cytosol] + UMP [cytosol]
   Genes: NUDT14

114. (No3)
   pmet_HMR_4127 [cytosol] + 9.8503e-07 prot_P22413 [extracellular] -> glucose-1-phosphate [cytosol] + 2 H+ [cytosol] + UMP [cytosol]
   Genes: ENPP1

115. (arm)
   CMP + H2O -> pmet_HMR_4177  (cytosol)
   Genes: ACP3 or NT5C2 or NT5C1A or NT5C3A or NT5C or NT5E or NT5C3B or RBAK or NT5C1B or NT5M

116. (No1)
   9.6117e-07 prot_P15309 [extracellular] + pmet_HMR_4177 [cytosol] -> cytidine [cytosol] + Pi [cytosol]
   Genes: ACP3

117. (arm)
   cytidine + GTP -> pmet_HMR_4182  (cytosol)
   Genes: FAM20B or FN3KRP or NOL9 or FN3K or FGGY

118. (No1)
   pmet_HMR_4182 [cytosol] + 8.6806e-05 prot_O75063 [extracellular] -> CMP [cytosol] + GDP [cytosol] + H+ [cytosol]
   Genes: FAM20B

119. (No2)
   pmet_HMR_4182 [cytosol] + 8.6806e-05 prot_Q9HA64 [extracellular] -> CMP [cytosol] + GDP [cytosol] + H+ [cytosol]
   Genes: FN3KRP

120. (No3)
   pmet_HMR_4182 [cytosol] + 8.6806e-05 prot_Q5SY16 [extracellular] -> CMP [cytosol] + GDP [cytosol] + H+ [cytosol]
   Genes: NOL9

121. (No4)
   pmet_HMR_4182 [cytosol] + 8.6806e-05 prot_Q9H479 [extracellular] -> CMP [cytosol] + GDP [cytosol] + H+ [cytosol]
   Genes: FN3K

122. (No5)
   pmet_HMR_4182 [cytosol] + 8.6806e-05 prot_Q96C11 [extracellular] -> CMP [cytosol] + GDP [cytosol] + H+ [cytosol]
   Genes: FGGY

123. (arm)
   cytidine + H2O -> pmet_HMR_4580  (cytosol)
   Genes: AICDA or CDA or APOBEC4

124. (No1)
   5.787e-05 prot_Q9GZX7 [extracellular] + pmet_HMR_4580 [cytosol] -> NH3 [cytosol] + uridine [cytosol]
   Genes: AICDA

125. (No2)
   5.787e-05 prot_P32320 [extracellular] + pmet_HMR_4580 [cytosol] -> NH3 [cytosol] + uridine [cytosol]
   Genes: CDA

126. (No3)
   pmet_HMR_4580 [cytosol] + 5.787e-05 prot_Q8WW27 [extracellular] -> NH3 [cytosol] + uridine [cytosol]
   Genes: APOBEC4

127. (No2)
   9.6117e-07 prot_P49902 [extracellular] + pmet_HMR_4177 [cytosol] -> cytidine [cytosol] + Pi [cytosol]
   Genes: NT5C2

128. (No3)
   9.6117e-07 prot_Q9BXI3 [extracellular] + pmet_HMR_4177 [cytosol] -> cytidine [cytosol] + Pi [cytosol]
   Genes: NT5C1A

129. (No4)
   9.6117e-07 prot_Q9H0P0 [extracellular] + pmet_HMR_4177 [cytosol] -> cytidine [cytosol] + Pi [cytosol]
   Genes: NT5C3A

130. (No5)
   2.8607e-07 prot_Q8TCD5 [extracellular] + pmet_HMR_4177 [cytosol] -> cytidine [cytosol] + Pi [cytosol]
   Genes: NT5C

131. (No6)
   9.6117e-07 prot_P21589 [extracellular] + pmet_HMR_4177 [cytosol] -> cytidine [cytosol] + Pi [cytosol]
   Genes: NT5E

132. (No7)
   9.6117e-07 prot_Q969T7 [extracellular] + pmet_HMR_4177 [cytosol] -> cytidine [cytosol] + Pi [cytosol]
   Genes: NT5C3B

133. (No8)
   2.8607e-07 prot_Q9NYW8 [extracellular] + pmet_HMR_4177 [cytosol] -> cytidine [cytosol] + Pi [cytosol]
   Genes: RBAK

134. (No9)
   9.6117e-07 prot_Q96P26 [extracellular] + pmet_HMR_4177 [cytosol] -> cytidine [cytosol] + Pi [cytosol]
   Genes: NT5C1B

135. (No10)
   2.8607e-07 prot_Q9NPB1 [extracellular] + pmet_HMR_4177 [cytosol] -> cytidine [cytosol] + Pi [cytosol]
   Genes: NT5M

136. (arm)
   CMP + H2O -> pmet_HMR_4179  (extracellular)
   Genes: ACP3 or NT5C2 or NT5C1A or NT5C3A or NT5C or NT5E or NT5C3B or RBAK or NT5C1B or NT5M

137. (No1)
   9.6117e-07 prot_P15309 + pmet_HMR_4179 -> cytidine + Pi  (extracellular)
   Genes: ACP3

138. (No2)
   9.6117e-07 prot_P49902 + pmet_HMR_4179 -> cytidine + Pi  (extracellular)
   Genes: NT5C2

139. (No3)
   9.6117e-07 prot_Q9BXI3 + pmet_HMR_4179 -> cytidine + Pi  (extracellular)
   Genes: NT5C1A

140. (No4)
   9.6117e-07 prot_Q9H0P0 + pmet_HMR_4179 -> cytidine + Pi  (extracellular)
   Genes: NT5C3A

141. (No5)
   2.8607e-07 prot_Q8TCD5 + pmet_HMR_4179 -> cytidine + Pi  (extracellular)
   Genes: NT5C

142. (No6)
   9.6117e-07 prot_P21589 + pmet_HMR_4179 -> cytidine + Pi  (extracellular)
   Genes: NT5E

143. (No7)
   9.6117e-07 prot_Q969T7 + pmet_HMR_4179 -> cytidine + Pi  (extracellular)
   Genes: NT5C3B

144. (No8)
   2.8607e-07 prot_Q9NYW8 + pmet_HMR_4179 -> cytidine + Pi  (extracellular)
   Genes: RBAK

145. (No9)
   9.6117e-07 prot_Q96P26 + pmet_HMR_4179 -> cytidine + Pi  (extracellular)
   Genes: NT5C1B

146. (No10)
   2.8607e-07 prot_Q9NPB1 + pmet_HMR_4179 -> cytidine + Pi  (extracellular)
   Genes: NT5M

147. (arm)
   CTP + H2O -> pmet_HMR_4192  (extracellular)
   Genes: ENTPD1 or ENTPD3 or ENTPD8

148. (No1)
   2.0949e-07 prot_P49961 + pmet_HMR_4192 -> CDP + H+ + Pi  (extracellular)
   Genes: ENTPD1

149. (arm)
   CDP + H2O -> pmet_HMR_4183  (extracellular)
   Genes: ENTPD1 or ENTPD3 or ENTPD8

150. (No1)
   2.0949e-07 prot_P49961 + pmet_HMR_4183 -> CMP + H+ + Pi  (extracellular)
   Genes: ENTPD1

151. (No2)
   2.0949e-07 prot_O75355 + pmet_HMR_4183 -> CMP + H+ + Pi  (extracellular)
   Genes: ENTPD3

152. (No3)
   2.0949e-07 prot_Q5MY95 + pmet_HMR_4183 -> CMP + H+ + Pi  (extracellular)
   Genes: ENTPD8

153. (No2)
   2.0949e-07 prot_O75355 + pmet_HMR_4192 -> CDP + H+ + Pi  (extracellular)
   Genes: ENTPD3

154. (No3)
   2.0949e-07 prot_Q5MY95 + pmet_HMR_4192 -> CDP + H+ + Pi  (extracellular)
   Genes: ENTPD8

155. (No1)
   H2O + UTP + 2.924e-06 prot_Q9BY32 -> H+ + PPi + UMP  (extracellular)
   Genes: ITPA

156. (No1)
   H+ [mitochondria] + NADH [mitochondria] + thymine [mitochondria] + 0.00024958 prot_Q12882 [extracellular] -> dihydrothymine [mitochondria] + NAD+ [mitochondria]
   Genes: DPYD

157. (arm)
   thioredoxin + UTP -> pmet_HMR_6622  (nucleus)
   Genes: RRM2B or TXN or RRM1 or RRM2

158. (No1)
   0.00095785 prot_Q7LG56 [extracellular] + pmet_HMR_6622 [nucleus] -> dUTP [nucleus] + H2O [nucleus] + oxidized thioredoxin [nucleus]
   Genes: RRM2B

159. (No2)
   0.00095785 prot_P10599 [extracellular] + pmet_HMR_6622 [nucleus] -> dUTP [nucleus] + H2O [nucleus] + oxidized thioredoxin [nucleus]
   Genes: TXN

160. (No3)
   0.00095785 prot_P23921 [extracellular] + pmet_HMR_6622 [nucleus] -> dUTP [nucleus] + H2O [nucleus] + oxidized thioredoxin [nucleus]
   Genes: RRM1

161. (No4)
   0.00095785 prot_P31350 [extracellular] + pmet_HMR_6622 [nucleus] -> dUTP [nucleus] + H2O [nucleus] + oxidized thioredoxin [nucleus]
   Genes: RRM2

162. (No1)
   deoxyuridine [mitochondria] + dGTP [mitochondria] + 5.2411e-05 prot_O00142 [extracellular] -> dGDP [mitochondria] + dUMP [mitochondria] + H+ [mitochondria]
   Genes: TK2

163. (reversible) (arm)
   ATP + UDP -> pmet_HMR_4006_REV  (cytosol)
   Genes: NME1-NME2 or NME3 or NME4 or NME5 or NME7 or NME6 or NME1 or NME2

164. (reversible) (No1)
   1.0522e-06 prot_Q13232 [extracellular] + pmet_HMR_4006_REV [cytosol] -> ADP [cytosol] + UTP [cytosol]
   Genes: NME3

165. (arm)
   ADP + UTP -> pmet_HMR_4006  (cytosol)
   Genes: NME1-NME2 or NME3 or NME4 or NME5 or NME7 or NME6 or NME1 or NME2

166. (No1)
   1.9841e-07 prot_Q13232 [extracellular] + pmet_HMR_4006 [cytosol] -> ATP [cytosol] + UDP [cytosol]
   Genes: NME3

167. (No2)
   1.9841e-07 prot_O00746 [extracellular] + pmet_HMR_4006 [cytosol] -> ATP [cytosol] + UDP [cytosol]
   Genes: NME4

168. (No3)
   1.9841e-07 prot_P56597 [extracellular] + pmet_HMR_4006 [cytosol] -> ATP [cytosol] + UDP [cytosol]
   Genes: NME5

169. (No4)
   1.9841e-07 prot_Q9Y5B8 [extracellular] + pmet_HMR_4006 [cytosol] -> ATP [cytosol] + UDP [cytosol]
   Genes: NME7

170. (No5)
   1.9841e-07 prot_O75414 [extracellular] + pmet_HMR_4006 [cytosol] -> ATP [cytosol] + UDP [cytosol]
   Genes: NME6

171. (No6)
   1.9841e-07 prot_P15531 [extracellular] + pmet_HMR_4006 [cytosol] -> ATP [cytosol] + UDP [cytosol]
   Genes: NME1

172. (No7)
   1.9841e-07 prot_P22392 [extracellular] + pmet_HMR_4006 [cytosol] -> ATP [cytosol] + UDP [cytosol]
   Genes: NME2

173. (arm)
   ATP + NH3 + UTP -> pmet_HMR_4032  (cytosol)
   Genes: CTPS2 or CTPS1

174. (No1)
   pmet_HMR_4032 [cytosol] + 1.9841e-05 prot_Q9NRF8 [extracellular] -> ADP [cytosol] + CTP [cytosol] + H+ [cytosol] + Pi [cytosol]
   Genes: CTPS2

175. (arm)
   ADP + CTP -> pmet_HMR_4028  (cytosol)
   Genes: NME1-NME2 or NME3 or NME4 or NME5 or NME7 or NME6 or NME1 or NME2

176. (No1)
   1.213e-06 prot_Q13232 [extracellular] + pmet_HMR_4028 [cytosol] -> ATP [cytosol] + CDP [cytosol]
   Genes: NME3

177. (reversible) (arm)
   ATP + CDP -> pmet_HMR_4028_REV  (cytosol)
   Genes: NME1-NME2 or NME3 or NME4 or NME5 or NME7 or NME6 or NME1 or NME2

178. (reversible) (No1)
   1.0522e-06 prot_Q13232 [extracellular] + pmet_HMR_4028_REV [cytosol] -> ADP [cytosol] + CTP [cytosol]
   Genes: NME3

179. (reversible) (No2)
   1.0522e-06 prot_O00746 [extracellular] + pmet_HMR_4028_REV [cytosol] -> ADP [cytosol] + CTP [cytosol]
   Genes: NME4

180. (reversible) (No3)
   1.0522e-06 prot_P56597 [extracellular] + pmet_HMR_4028_REV [cytosol] -> ADP [cytosol] + CTP [cytosol]
   Genes: NME5

181. (reversible) (No4)
   1.0522e-06 prot_Q9Y5B8 [extracellular] + pmet_HMR_4028_REV [cytosol] -> ADP [cytosol] + CTP [cytosol]
   Genes: NME7

182. (reversible) (No5)
   1.0522e-06 prot_O75414 [extracellular] + pmet_HMR_4028_REV [cytosol] -> ADP [cytosol] + CTP [cytosol]
   Genes: NME6

183. (reversible) (No6)
   1.0522e-06 prot_P15531 [extracellular] + pmet_HMR_4028_REV [cytosol] -> ADP [cytosol] + CTP [cytosol]
   Genes: NME1

184. (reversible) (No7)
   1.0522e-06 prot_P22392 [extracellular] + pmet_HMR_4028_REV [cytosol] -> ADP [cytosol] + CTP [cytosol]
   Genes: NME2

185. (No2)
   1.213e-06 prot_O00746 [extracellular] + pmet_HMR_4028 [cytosol] -> ATP [cytosol] + CDP [cytosol]
   Genes: NME4

186. (No3)
   1.213e-06 prot_P56597 [extracellular] + pmet_HMR_4028 [cytosol] -> ATP [cytosol] + CDP [cytosol]
   Genes: NME5

187. (No4)
   1.213e-06 prot_Q9Y5B8 [extracellular] + pmet_HMR_4028 [cytosol] -> ATP [cytosol] + CDP [cytosol]
   Genes: NME7

188. (No5)
   1.213e-06 prot_O75414 [extracellular] + pmet_HMR_4028 [cytosol] -> ATP [cytosol] + CDP [cytosol]
   Genes: NME6

189. (No6)
   1.213e-06 prot_P15531 [extracellular] + pmet_HMR_4028 [cytosol] -> ATP [cytosol] + CDP [cytosol]
   Genes: NME1

190. (No7)
   1.213e-06 prot_P22392 [extracellular] + pmet_HMR_4028 [cytosol] -> ATP [cytosol] + CDP [cytosol]
   Genes: NME2

191. (No2)
   pmet_HMR_4032 [cytosol] + 1.9841e-05 prot_P17812 [extracellular] -> ADP [cytosol] + CTP [cytosol] + H+ [cytosol] + Pi [cytosol]
   Genes: CTPS1

192. (arm)
   ATP + glutamine + H2O + UTP -> pmet_HMR_4194  (cytosol)
   Genes: CTPS2 or CTPS1

193. (No1)
   1.9841e-05 prot_Q9NRF8 [extracellular] + pmet_HMR_4194 [cytosol] -> ADP [cytosol] + CTP [cytosol] + glutamate [cytosol] + 2 H+ [cytosol] + Pi [cytosol]
   Genes: CTPS2

194. (No2)
   1.9841e-05 prot_P17812 [extracellular] + pmet_HMR_4194 [cytosol] -> ADP [cytosol] + CTP [cytosol] + glutamate [cytosol] + 2 H+ [cytosol] + Pi [cytosol]
   Genes: CTPS1

195. (reversible) (No2)
   1.0522e-06 prot_O00746 [extracellular] + pmet_HMR_4006_REV [cytosol] -> ADP [cytosol] + UTP [cytosol]
   Genes: NME4

196. (reversible) (No3)
   1.0522e-06 prot_P56597 [extracellular] + pmet_HMR_4006_REV [cytosol] -> ADP [cytosol] + UTP [cytosol]
   Genes: NME5

197. (reversible) (No4)
   1.0522e-06 prot_Q9Y5B8 [extracellular] + pmet_HMR_4006_REV [cytosol] -> ADP [cytosol] + UTP [cytosol]
   Genes: NME7

Subsystem: Pyrimidine metabolism